L-aspartate degradation III (anaerobic) in Phycisphaera mikurensis
Subsystem of Phycisphaera-mikurensis (paromita98/RECONSTRUCTION-OF-GENOME-SCALE-METABOLIC-MODEL), a genome-scale metabolic model of Phycisphaera mikurensis. It holds 4 reactions and 2 genes.

reaction | equation | compartment | EC | gene rule | PMID
rxn00187_c0: L-Glutamate:ammonia ligase (ADP-forming) | NH3 + ATP + L-Glutamate → H+ + ADP + Phosphate + L-Glutamine | cytosol | 6.3.1.2 | NC_017080_1_662415_663815 | -
rxn00347_c0: L-Aspartate ammonia-lyase | L-Aspartate → NH3 + Fumarate | cytosol | 4.3.1.1 | NC_017080_1_1795661_1797076 | -
rxn31278_c0: glutamine synthetase, putative | NH3 + ATP + Undecaprenyl-diphospho-N-acetylmuramoyl-(N-acetylglucosamine)-L-alanyl-D-glutamyl-L-lysyl-D-alanyl-D-alanine → H+ + ADP + Phosphate + Undecaprenyl-diphospho-N-acetylmuramoyl-(N-acetylglucosamine)-L-alanyl-D-glutaminyl-L-lysyl-D-alanyl-D-alanine | cytosol | 6.3.1.2 | NC_017080_1_662415_663815 | -
rxn31279_c0: glutamine synthetase, putative | NH3 + ATP + Undecaprenyl-diphospho-N-acetylmuramoyl--N-acetylglucosamine-L-ala-D-glu-meso-2-6-diaminopimeloyl-D-ala-D-ala → H+ + ADP + Phosphate + Undecaprenyl-diphospho-N-acetylmuramoyl-(N-acetylglucosamine)-L-alanyl-D-glutaminyl-meso-2,6-diaminopimeloyl-D-alanyl-D-alanine | cytosol | 6.3.1.2 | NC_017080_1_662415_663815 | -

Genes: NC_017080_1_662415_663815, NC_017080_1_1795661_1797076